P2_B6 (Mvgnu/glyclact): Membrane bioenergetics
Organism: an organism or community that the file does not name
3 reactions and 3 genes.
The model file names no subsystems; reactions are grouped by the subsystem or pathway that their identifiers have in BiGG, VMH, KEGG or MetaCyc, so a group may be only a fragment of its pathway.

1. Menaquinol oxidase  71 protons
   2 H+ [cytosol] + Menaquinol 7 [cytosol] + 0.5 O2 [cytosol] → H2O [cytosol] + 2 H+ [extracellular space] + Menaquinone 7 [cytosol]
   Genes: PPNIJLAK_01920

2. FMN reductase  NADPH dependent
   FMN C17H19N4O9P + H+ + NADPH → Flavin mononucleotide reduced C17H21N4O9P + NADP+  (cytosol)

3. Nitrate reductase
   2 H+ [cytosol] + Menaquinol 7 [cytosol] + Nitrate [cytosol] → H2O [cytosol] + 2 H+ [extracellular space] + Menaquinone 7 [cytosol] + Nitrite [cytosol]
   Genes: PPNIJLAK_01788 and PPNIJLAK_01789